One subsystem of 1776383.0 (lanl/friendlyNets), a genome-scale metabolic model of Clostridium sp. SN20: 6 reactions and 7 genes.
The model file names no subsystems; reactions are grouped by the subsystem or pathway that their identifiers have in BiGG, VMH, KEGG or MetaCyc, so a group may be only a fragment of its pathway.

1. (R)-Lactate:ferricytochrome-c 2-oxidoreductase, EC 1.1.2.4
   2 Cytochrome c3+ + D-Lactate ⇌ 2 Cytochrome c2+ + Pyruvate + 2 H+  (cytosol)
   Genes: WP_268059837.1

2. ATP:pyruvate,phosphate phosphotransferase, EC 2.7.9.1
   ATP + Phosphate + Pyruvate → PPi + AMP + Phosphoenolpyruvate + 2 H+  (cytosol)
   Genes: WP_268062125.1

3. Acetyl phosphate phosphohydrolase, EC 3.6.1.7
   H2O + Acetylphosphate → Phosphate + Acetate + H+  (cytosol)
   Genes: WP_268060465.1

4. (S)-Malate:NADP+ oxidoreductase(oxaloacetate-decarboxylating), EC 1.1.1.40
   NADP + L-Malate → NADPH + CO2 + Pyruvate  (cytosol)
   Genes: WP_268059855.1 or WP_268060151.1

5. Acetyl-CoA:formate C-acetyltransferase, EC 2.3.1.54
   Acetyl-CoA + Formate → CoA + Pyruvate  (cytosol)
   Genes: WP_268062605.1 or WP_268059427.1

6. lactate racemase, EC 5.1.2.1
   D-Lactate → L-Lactate  (cytosol)

Genes: WP_268059837.1, WP_268062125.1, WP_268060465.1, WP_268059855.1, WP_268060151.1, WP_268062605.1, WP_268059427.1

Subsystem: Pyruvate metabolism